Cell wall biosynthesis in Acinetobacter baumannii TCDC AB0715
Subsystem of AGORA2 Acinetobacter baumannii TCDC AB0715, a genome-scale metabolic model of Acinetobacter baumannii TCDC AB0715, version 2.01. It holds 34 reactions and 19 genes.

reaction | equation | compartment | EC | gene rule | PMID
ETHAAL: Ethanolamine ammonia-lyase | Ethanolamine => Acetaldehyde + Ammonium | cytosol | 4.3.1.7 | Acinetobacter_baumannii_TCDC_AB0715__.RAST.CDS.2618 or Acinetobacter_baumannii_TCDC_AB0715__.RAST.CDS.2619 | -
G1PACT: glucosamine-1-phosphate N-acetyltransferase | Acetyl-CoA + D-Glucosamine 1-phosphate => N-Acetyl-D-glucosamine 1-phosphate + CoA + H+ | cytosol | 2.3.1.157 | 980514.3.3914_5_4.peg | -
GLNSP1: glutamine synthetase (uaaAgld) | ATP + Ammonium + Undecaprenyl-diphospho-N-acetylmuramoyl-(N-acetylglucosamine)-L-alanyl-D-glutamyl-L-lysyl-D-alanyl-D-alanine => ADP + H+ + phosphate + Undecaprenyl-diphospho-N-acetylmuramoyl-(N-acetylglucosamine)-L-alanyl-D-glutaminyl-L-lysyl-D-alanyl-D-alanine | cytosol | 6.3.1.2 | Acinetobacter_baumannii_TCDC_AB0715__.RAST.CDS.2866 | -
HBCD: 3-hydroxybutyryl-CoA dehydrogenase | 3-hydroxyadipyl-CoA + NAD+ => 2 H+ + NADH + 3-Oxoadipyl-CoA | cytosol | 1.1.1.157 | - | -
HDG3PACT: Hexadecanoyl(palmitoyl)-glycerol-3-phosphate O-acyltransferase | Glycerol 3-phosphate + fa6coa,Iso-C16:0 CoA Isohexadecanoyl-CoA <=> 1-hexadecanoyl-sn-glycerol 3-phosphate + CoA | cytosol | - | Acinetobacter_baumannii_TCDC_AB0715__.RAST.CDS.3657 | -
PGAMT: phosphoglucosamine mutase | D-Glucosamine 1-phosphate <=> D-Glucosamine 6-phosphate | cytosol | 5.4.2.10 | 980514.3.3837_3.peg | -
PGPGT: Polyglycerol-phosphate alpha-glucosyltransferase | Prenol-45n teichoic acid + 45 UDPglucose <=> 45 H+ + Prenol-45n teichoic acid-glucose substituted + 45 UDP | cytosol | - | Acinetobacter_baumannii_TCDC_AB0715__.RAST.CDS.3523 or Acinetobacter_baumannii_TCDC_AB0715__.RAST.CDS.3299 | -
SGAT: Stearoyl-glycerol-3-phosphate O-acyltransferase | Glycerol 3-phosphate + Stearoyl-CoA (n-C18:0CoA) => 1-octadecanoyl-sn-glycerol 3-phosphate + CoA | cytosol | - | Acinetobacter_baumannii_TCDC_AB0715__.RAST.CDS.3657 | -
TDG3PACT: Tetradecanoyl-CoA(myristoyl)-glycerol-3-phosphate O-acyltransferase | Glycerol 3-phosphate + Tetradecanoyl-CoA (n-C14:0CoA) <=> 1-tetradecanoyl-sn-glycerol 3-phosphate + CoA | cytosol | - | Acinetobacter_baumannii_TCDC_AB0715__.RAST.CDS.3657 | -
TDPDRE: DTDP-4-Dehydrorhamnose 3, 5-Epimerase | dTDP-4-dehydro-6-deoxy-alpha-D-glucose(2-) => dTDP-4-dehydro-6-deoxy-L-mannose(2-) | cytosol | 5.1.3.13 | - | -
TECA2S140: Myristoyl-lipoteichoic acid synthesis n=24 linked glucose substituted | Myristoyllipoteichoic acid (n=24), linked, unsubstituted + 24 UDPglucose <=> 24 H+ + Myristoyllipoteichoic acid (n=24), linked, glucose substituted + 24 UDP | cytosol | - | Acinetobacter_baumannii_TCDC_AB0715__.RAST.CDS.3299 or Acinetobacter_baumannii_TCDC_AB0715__.RAST.CDS.3523 | -
TECA2S160: Palmitoyl-lipoteichoic acid synthesis n=24 linked glucose substituted | Palmitoyllipoteichoic acid (n=24), linked, unsubstituted + 24 UDPglucose <=> 24 H+ + Palmitoyllipoteichoic acid (n=24), linked, glucose substituted + 24 UDP | cytosol | - | Acinetobacter_baumannii_TCDC_AB0715__.RAST.CDS.3523 or Acinetobacter_baumannii_TCDC_AB0715__.RAST.CDS.3299 | -
TECA2S180: Stearoyl-lipoteichoic acsd synthesis n=24 linked glucose substituted | Stearoyllipoteichoic acid (n=24), linked, unsubstituted + 24 UDPglucose <=> 24 H+ + Stearoyllipoteichoic acid (n=24), linked, glucose substituted + 24 UDP | cytosol | - | Acinetobacter_baumannii_TCDC_AB0715__.RAST.CDS.3299 or Acinetobacter_baumannii_TCDC_AB0715__.RAST.CDS.3523 | -
TECA2SAI15: Anteisopentadecanoyl-lipoteichoic acid synthesis n=24 linked glucose substituted | Anteisopentadecanoyllipoteichoic acid (n=24), linked, unsubstituted + 24 UDPglucose <=> Anteisopentadecanoyllipoteichoic acid (n=24), linked, glucose substituted + 24 H+ + 24 UDP | cytosol | - | Acinetobacter_baumannii_TCDC_AB0715__.RAST.CDS.3523 or Acinetobacter_baumannii_TCDC_AB0715__.RAST.CDS.3299 | -
TECA2SAI17: Anteisoheptadecanoyl-lipoteichoic acid synthesis n=24 linked glucose substituted | Anteisoheptadecanoyllipoteichoic acid (n=24), linked, unsubstituted + 24 UDPglucose <=> Anteisoheptadecanoyllipoteichoic acid (n=24), linked, glucose substituted + 24 H+ + 24 UDP | cytosol | - | Acinetobacter_baumannii_TCDC_AB0715__.RAST.CDS.3299 or Acinetobacter_baumannii_TCDC_AB0715__.RAST.CDS.3523 | -
TECA2SI14: Isotetradecanoyl-lipoteichoic acid synthesis n=24 linked glucose substituted | Isotetradecanoyllipoteichoic acid (n=24), linked, unsubstituted + 24 UDPglucose <=> 24 H+ + Isotetradecanoyllipoteichoic acid (n=24), linked, glucose substituted + 24 UDP | cytosol | - | Acinetobacter_baumannii_TCDC_AB0715__.RAST.CDS.3299 or Acinetobacter_baumannii_TCDC_AB0715__.RAST.CDS.3523 | -
TECA2SI15: Isopentadecanoyl-lipoteichoic acid synthesis n=24 linked glucose substituted | Isopentadecanoyllipoteichoic acid (n=24), linked, unsubstituted + 24 UDPglucose <=> 24 H+ + Isopentadecanoyllipoteichoic acid (n=24), linked, glucose substituted + 24 UDP | cytosol | - | Acinetobacter_baumannii_TCDC_AB0715__.RAST.CDS.3299 or Acinetobacter_baumannii_TCDC_AB0715__.RAST.CDS.3523 | -
TECA2SI16: Isohexadecanoyl-lipoteichoic acid synthesis n=24 linked glucose substituted | Isohexadecanoyllipoteichoic acid (n=24), linked, unsubstituted + 24 UDPglucose <=> 24 H+ + Isohexadecanoyllipoteichoic acid (n=24), linked, glucose substituted + 24 UDP | cytosol | - | Acinetobacter_baumannii_TCDC_AB0715__.RAST.CDS.3523 or Acinetobacter_baumannii_TCDC_AB0715__.RAST.CDS.3299 | -
TECA2SI17: Isoheptadecanoyl-lipoteichoic acid synthesis n=24 linked glucose substituted | Isoheptadecanoyllipoteichoic acid (n=24), linked, unsubstituted + 24 UDPglucose <=> 24 H+ + Isoheptadecanoyllipoteichoic acid (n=24), linked, glucose substituted + 24 UDP | cytosol | - | Acinetobacter_baumannii_TCDC_AB0715__.RAST.CDS.3299 or Acinetobacter_baumannii_TCDC_AB0715__.RAST.CDS.3523 | -
UAPGR: UDP-N-acetylenolpyruvoylglucosamine reductase | H+ + NADPH + UDP-N-acetyl-3-O-(1-carboxyvinyl)-D-glucosamine => NADP+ + UDP-N-acetylmuramate | cytosol | 1.1.1.158 | Acinetobacter_baumannii_TCDC_AB0715__.RAST.CDS.2558 | -
UAMAS: UDP-N-acetylmuramoyl-L-alanine synthetase | L-alanine + ATP + UDP-N-acetylmuramate => ADP + H+ + phosphate + UDP-N-acetylmuramoyl-L-alanine | cytosol | 6.3.2.8 | Acinetobacter_baumannii_TCDC_AB0715__.RAST.CDS.3899 | -
UAMAGS: UDP-N-acetylmuramoyl-L-alanyl-D-glutamate synthetase | ATP + D-Glutamate + UDP-N-acetylmuramoyl-L-alanine => ADP + H+ + phosphate + UDP-N-acetylmuramoyl-L-alanyl-D-glutamate | cytosol | 6.3.2.9 | Acinetobacter_baumannii_TCDC_AB0715__.RAST.CDS.322 | -
UAAGDS: UDP-N-acetylmuramoyl-L-alanyl-D-glutamyl-meso-2,6-diaminopimelate synthetase | meso-2,6-Diaminoheptanedioate + ATP + UDP-N-acetylmuramoyl-L-alanyl-D-glutamate => ADP + H+ + phosphate + UDP-N-acetylmuramoyl-L-alanyl-D-gamma-glutamyl-meso-2,6-diaminopimelate | cytosol | 6.3.2.13 | Acinetobacter_baumannii_TCDC_AB0715__.RAST.CDS.3767 | -
UGMDDS: UDP-N-acetylmuramoyl-L-alanyl-D-glutamyl-meso-2,6-diaminopimeloyl-D-alanyl-D-alanine synthetase | D-Alanyl-D-alanine + ATP + UDP-N-acetylmuramoyl-L-alanyl-D-gamma-glutamyl-meso-2,6-diaminopimelate => ADP + H+ + phosphate + UDP-N-acetylmuramoyl-L-alanyl-D-glutamyl-meso-2,6-diaminopimeloyl-D-alanyl-D-alanine | cytosol | 6.3.2.15 | - | -
PAPPT3: phospho-N-acetylmuramoyl-pentapeptide-transferase (meso-2,6-diaminopimelate) | Undecaprenyl phosphate + UDP-N-acetylmuramoyl-L-alanyl-D-glutamyl-meso-2,6-diaminopimeloyl-D-alanyl-D-alanine => Undecaprenyl-diphospho-N-acetylmuramoyl-L-alanyl-D-glutamyl-meso-2,6-diaminopimeloyl-D-alanyl-D-alanine + UMP | cytosol | 2.7.8.13 | Acinetobacter_baumannii_TCDC_AB0715__.RAST.CDS.3765 | -
UAGPT3: UDP-N-acetylglucosamine-N-acetylmuramyl-(pentapeptide)pyrophosphoryl-undecaprenol N-acetylglucosamine transferase | UDP-N-acetyl-alpha-D-glucosamine(2-) + Undecaprenyl-diphospho-N-acetylmuramoyl-L-alanyl-D-glutamyl-meso-2,6-diaminopimeloyl-D-alanyl-D-alanine => H+ + Undecaprenyl-diphospho-N-acetylmuramoyl-(N-acetylglucosamine)-L-ala-D-glu-meso-2,6-diaminopimeloyl-D-ala-D-ala + UDP | cytosol | 2.4.1.227 | Acinetobacter_baumannii_TCDC_AB0715__.RAST.CDS.3900 | -
GLNSP3: glutamine synthetase (uaagmda) | ATP + Ammonium + Undecaprenyl-diphospho-N-acetylmuramoyl-(N-acetylglucosamine)-L-ala-D-glu-meso-2,6-diaminopimeloyl-D-ala-D-ala => ADP + H+ + phosphate + Undecaprenyl-diphospho-N-acetylmuramoyl-(N-acetylglucosamine)-L-alanyl-D-glutaminyl-meso-2,6-diaminopimeloyl-D-alanyl-D-alanine | cytosol | 6.3.1.2 | Acinetobacter_baumannii_TCDC_AB0715__.RAST.CDS.2866 | -
PEPGLY: Peptidoglycan subunit synthesis | Peptidoglycan polymer (n-1 subunits) + H+ + Undecaprenyl-diphospho-N-acetylmuramoyl-(N-acetylglucosamine)-L-ala-D-glu-meso-2,6-diaminopimeloyl-D-ala-D-ala => Peptidoglycan polymer (n subunits) + CO2 + Undecaprenyl diphosphate | cytosol | - | Acinetobacter_baumannii_TCDC_AB0715__.RAST.CDS.3762 or Acinetobacter_baumannii_TCDC_AB0715__.RAST.CDS.2798 | -
UDCPDP: undecaprenyl-diphosphatase | H2O + Undecaprenyl diphosphate => H+ + phosphate + Undecaprenyl phosphate | cytosol | 3.6.1.27 | Acinetobacter_baumannii_TCDC_AB0715__.RAST.CDS.3390 | -
PAPPT2: phospho-N-acetylmuramoyl-pentapeptide-transferase (gamma-glutamate) | UDP-N-acetylmuramoyl-L-alanyl-gamma-D-glutamyl-L-lysyl-D-alanyl-D-alanine + Undecaprenyl phosphate => Undecaprenyl-diphospho-N-acetylmuramoyl-L-alanyl-gamma-D-glutamyl-L-lysyl-D-alanyl-D-alanine + UMP | cytosol | 2.7.8.13 | Acinetobacter_baumannii_TCDC_AB0715__.RAST.CDS.3765 | -
UAGPT2: UDP-N-acetylglucosamine-N-acetylmuramyl-(pentapeptide)pyrophosphoryl-undecaprenol N-acetylglucosamine transferase | Undecaprenyl-diphospho-N-acetylmuramoyl-L-alanyl-gamma-D-glutamyl-L-lysyl-D-alanyl-D-alanine + UDP-N-acetyl-alpha-D-glucosamine(2-) => H+ + Undecaprenyl-diphospho-N-acetylmuramoyl-(N-acetylglucosamine)-L-alanyl-gamma-D-glutamyl-L-lysyl-D-alanyl-D-alanine + UDP | cytosol | 2.4.1.227 | Acinetobacter_baumannii_TCDC_AB0715__.RAST.CDS.3900 | -
GLNSP2: glutamine synthetase (uaaGgla) | ATP + Ammonium + Undecaprenyl-diphospho-N-acetylmuramoyl-(N-acetylglucosamine)-L-alanyl-gamma-D-glutamyl-L-lysyl-D-alanyl-D-alanine => ADP + H+ + phosphate + Undecaprenyl-diphospho-N-acetylmuramoyl-(N-acetylglucosamine)-L-alanyl-D-isoglutaminyl-L-lysyl-D-alanyl-D-alanine | cytosol | 6.3.1.2 | Acinetobacter_baumannii_TCDC_AB0715__.RAST.CDS.2866 | -
UDCPDPS: Undecaprenyl diphosphate synthase | Farnesyl diphosphate + 8 Isopentenyl diphosphate => 8 Diphosphate + Undecaprenyl diphosphate | cytosol | 2.5.1.31 | Acinetobacter_baumannii_TCDC_AB0715__.RAST.CDS.2409 | -
URFGTT | 2-Octaprenyl-6-methoxy-1,4-benzoquinone + S-Adenosyl-L-methionine => 2-Octaprenyl-3-methyl-6-methoxy-1,4-benzoquinone + S-Adenosyl-L-homocysteine + H+ | cytosol | 2.1.1.- | 980514.3.404_13.peg | -